One carbon pool by folate in Pelobacter propionicus DSM 2379
Subsystem of KBase model GCF_000015045.1, a genome-scale metabolic model of Pelobacter propionicus DSM 2379. It holds 7 reactions and 5 genes.
The model file names no subsystems; reactions are grouped by the subsystem or pathway that their identifiers have in BiGG, VMH, KEGG or MetaCyc, so a group may be only a fragment of its pathway.

- NADP + 5-Methyltetrahydrofolate <-> NADPH + H+ + 5-10-Methylenetetrahydrofolate in the cytosol. 5-methyltetrahydrofolate:NADP+ oxidoreductase (EC 1.5.1.20), encoded by PPRO_RS01355 and PPRO_RS05330.
- NADP + 5-10-Methylenetetrahydrofolate <-> NADPH + 5-10-Methenyltetrahydrofolate in the cytosol. 5,10-methylenetetrahydrofolate:NADP+ oxidoreductase (EC 1.5.1.5), encoded by PPRO_RS02345.
- H2O + 5-10-Methenyltetrahydrofolate <-> H+ + 10-Formyltetrahydrofolate in the cytosol. 5,10-Methenyltetrahydrofolate 5-hydrolase(decyclizing) (EC 3.5.4.9), encoded by PPRO_RS02345.
- NAD + 5-Methyltetrahydrofolate <-> NADH + H+ + 5-10-Methylenetetrahydrofolate in the cytosol. 5-methyltetrahydrofolate:NAD+ oxidoreductase (EC 1.5.1.20), encoded by PPRO_RS01355 and PPRO_RS05330.
- ATP + 5-Formyltetrahydrofolate -> ADP + Phosphate + 5-10-Methenyltetrahydrofolate in the cytosol. 5-Formyltetrahydrofolate cyclo-ligase (ADP-forming) (EC 6.3.3.2), encoded by PPRO_RS16505.
- NADP + Tetrahydrofolate <-> NADPH + H+ + Dihydrofolate in the cytosol. 5,6,7,8-Tetrahydrofolate:NADP+ oxidoreductase (EC 1.5.1.3), encoded by PPRO_RS11180.
- NADP + Dihydrofolate <-> NADPH + H+ + Folate in the cytosol. Dihydrofolate:NADP+ oxidoreductase (EC 1.5.1.3), encoded by PPRO_RS11180.